652.6 (emmamglass/ProbioticsAndWomensHealth): Propanoate metabolism
Organism: Aeromonas schubertii
13 reactions and 18 genes.
The model file names no subsystems; reactions are grouped by the subsystem or pathway that their identifiers have in BiGG, VMH, KEGG or MetaCyc, so a group may be only a fragment of its pathway.
The model names genes by KEGG entries, such as asr:WL1483_2377. These are probably homologs, not this organism's own genes.

reaction | equation | compartment | EC | gene rule | PMID
rxn28091_c: ATP:propanoate phosphotransferase | Propionate + ATP ⇌ Propionyl phosphate + ADP | cytosol | 2.7.2.1, 2.7.2.15 | asr:WL1483_2377 or asr:WL1483_3938 or achr:C2U31_11105 | -
rxn28107_c: PTAALT-RXN | Phosphate + Propionyl-CoA ⇌ CoA + Propionyl phosphate | cytosol | 2.3.1.-, 2.3.1.222, 2.3.1.8 | asr:WL1483_287 | -
rxn00669_c: Propanoate:CoA ligase (ADP-forming) | Propionate + ATP + CoA ⇌ ADP + Phosphate + Propionyl-CoA | cytosol | 6.2.1.13 | tag:Tagg_0726 | -
rxn32739_c: Propanoyl-Coa:Oxaloacetate C-Propanoyltransferase | H2O + Oxaloacetate + Propionyl-CoA → 2-Methylcitrate + CoA + H+ | cytosol | 2.3.3.5, 4.1.3.31 | asr:WL1483_2521 | -
rxn33492_c: 2-Hydroxybutane-1,2,3-tricarboxylate hydro-lyase | 2-Methylcitrate ⇌ H2O + cis-2-Methylaconitate | cytosol | 4.2.1.79 | asr:WL1483_3556 | -
rxn33789_c: 2-Methylisocitrate Dehydratase | cis-2-Methylaconitate + H2O ⇌ Methylisocitrate | cytosol | 4.2.1.99 | asr:WL1483_3119 | -
rxn31866_c: (2S,3R)-3-Hydroxybutane-1,2,3-tricarboxylate pyruvate-lyase | Methylisocitrate ⇌ Pyruvate + Succinate | cytosol | 4.1.3.30 | asr:WL1483_3481 | -
rxn35424_c: Propionyladenylate:Coa Propionyltransferase | CoA + Propionyladenylate ⇌ AMP + H+ + Propionyl-CoA | cytosol | 6.2.1.1, 6.2.1.17 | hyb:Q5W_03760 or asr:WL1483_628 | -
rxn35425_c: 2-Oxobutanoate formate lyase | CoA + 2-Oxobutyrate ⇌ Formate + Propionyl-CoA | cytosol | 2.3.1.-, 2.3.1.54 | psts:E05_10490 or asr:WL1483_888 or asr:WL1483_33 | -
rxn35418_c: ATP:propanoate adenyltransferase | ATP + Propionate → Propionyladenylate + PPi | cytosol | 6.2.1.1, 6.2.1.17 | hyb:Q5W_03760 or asr:WL1483_628 | -
rxn00748_c: Glycerone-Phosphate Phosphate-Lyase (Methylglyoxal-Forming) | Glycerone-phosphate → Phosphate + 2-Oxopropanal | cytosol | 4.2.3.3 | asr:WL1483_4218 | -
rxn26078_c: R02528 | NADPH + H+ + 2-Oxopropanal ⇌ Acetol + NADP | cytosol | 1.1.1.- | asr:WL1483_1012 or asr:WL1483_3898 | -
rxn33042_c: 1-Aminocyclopropane-1-Carboxylate Deaminase | 1-Aminocyclopropane-1-carboxylate + H2O ⇌ NH3 + 2-Oxobutyrate | cytosol | 3.5.99.7, 4.1.99.4- | asr:WL1483_1222 | -

Genes: asr:WL1483_2377, asr:WL1483_3938, achr:C2U31_11105, asr:WL1483_1012, asr:WL1483_3898, asr:WL1483_2521, asr:WL1483_3119, asr:WL1483_3481, tag:Tagg_0726, hyb:Q5W_03760, asr:WL1483_628, asr:WL1483_4218, psts:E05_10490, asr:WL1483_888, asr:WL1483_33, asr:WL1483_287, asr:WL1483_3556, asr:WL1483_1222